iMM1415 (pascalaldo/bigg_models_data): Aminosugar Metabolism
Organism: Mus musculus
24 reactions and 22 genes.

1. N-acetylgalactosamine kinase (ACGALK), EC 2.7.1.157, 2.7.1.162
   ATP C10H12N5O13P3 + N-Acetyl-D-galactosamine → H+ + N-Acetyl-D-galactosamine 1-phosphate + ADP C10H12N5O10P2  (cytosol)

2. UDP-N-acetylgalactosamine diphosphorylase (UAGALDP), EC 2.7.7.83
   UTP C9H11N2O15P3 + N-Acetyl-D-galactosamine 1-phosphate + H+ → UDP-N-acetyl-D-galactosamine + Diphosphate  (cytosol)

3. UDP N acetylglucosamine 4 epimerase (UAG4E), EC 5.1.3.2, 5.1.3.7
   UDP-N-acetyl-D-glucosamine ⇌ UDP-N-acetyl-D-galactosamine  (cytosol)
   Genes: (Gale) or (Gale)

4. N-acetylgalactosamine kinase (ITP) (ACGALK2)
   N-Acetyl-D-galactosamine + ITP C10H11N4O14P3 → IDP C10H11N4O11P2 + N-Acetyl-D-galactosamine 1-phosphate + H+  (cytosol)

5. N-Acetylneuraminate 9-phosphate pyruvate-lyase (pyruvate-phosphorylating) (ACNAM9PL2)
   Phosphoenolpyruvate + D-Mannose 6-phosphate + H2O → Phosphate + 2-keto-3-deoxy-D-glycero-D-galactononic acid 9-phosphate  (cytosol)
   Genes: Nans

6. 2-keto-3deoxy-D-glycero-D-galactononic acid phosphohydrolase (KDNH)
   H2O + 2-keto-3-deoxy-D-glycero-D-galactononic acid 9-phosphate → 2-keto-3-deoxy-D-glycero-D-galactononic acid + Phosphate  (cytosol)

7. CHTNASE
   2 H2O + Chtn c → 3 N-Acetyl-D-glucosamine  (cytosol)
   Genes: (Chia1) or (Mansc1) or (Chit1)

8. N-acetylglucosamine 2-epimerase (ACGAM2E), EC 5.1.3.8
   N-Acetyl-D-glucosamine ⇌ N-Acetyl-D-mannosamine  (cytosol)
   Genes: Renbp

9. ACNMLr
   N-Acetylneuraminate ⇌ N-Acetyl-D-mannosamine + Pyruvate  (cytosol)

10. N-acetyl-D-mannosamine kinase (AMANK), EC 2.7.1.60
   ATP C10H12N5O13P3 + N-Acetyl-D-mannosamine → H+ + N-Acetyl-D-mannosamine 6-phosphate + ADP C10H12N5O10P2  (cytosol)
   Genes: (Gne) or (Nagk)

11. N-Acetylneuraminate 9-phosphate pyruvate-lyase (pyruvate-phosphorylating) (ACNAM9PL), EC 2.5.1.57
   Phosphoenolpyruvate + N-Acetyl-D-mannosamine 6-phosphate + H2O → N-Acetylneuraminate 9-phosphate + Phosphate  (cytosol)
   Genes: Nans

12. N-Acetylneuraminate 9-phosphate phosphohydrolase (ACNAMPH), EC 3.1.3.29
   N-Acetylneuraminate 9-phosphate + H2O → Phosphate + N-Acetylneuraminate  (cytosol)

13. CMPSAS
   N-Acetylneuraminate + CTP C9H12N3O14P3 → CMP-N-acetylneuraminate + Diphosphate  (cytosol)
   Genes: Cmas

14. N-acetylglucosamine kinase (ACGAMK), EC 2.7.1.59
   ATP C10H12N5O13P3 + N-Acetyl-D-glucosamine → H+ + ADP C10H12N5O10P2 + N-Acetyl-D-glucosamine 6-phosphate  (cytosol)
   Genes: Nagk

15. Phosphoacetylglucosamine mutase (ACGAMPM), EC 5.4.2.3
   N-Acetyl-D-glucosamine 6-phosphate ⇌ N-Acetyl-D-glucosamine 1-phosphate  (cytosol)
   Genes: Pgm3

16. UDP-N-acetylglucosamine diphosphorylase (UAGDP), EC 2.7.7.23
   UTP C9H11N2O15P3 + N-Acetyl-D-glucosamine 1-phosphate + H+ → UDP-N-acetyl-D-glucosamine + Diphosphate  (cytosol)
   Genes: Uap1

17. UAG2EMAi
   UDP-N-acetyl-D-glucosamine + H2O → N-Acetyl-D-mannosamine + H+ + UDP C9H11N2O12P2  (cytosol)
   Genes: Gne

18. N-acetylglucosamine-6-phosphate deacetylase (AGDC), EC 3.5.1.25
   H2O + N-Acetyl-D-glucosamine 6-phosphate → Acetate + D-Glucosamine 6-phosphate  (cytosol)
   Genes: Amdhd2

19. ACGAM6PSi
   Acetyl-CoA + D-Glucosamine 6-phosphate → H+ + Coenzyme A + N-Acetyl-D-glucosamine 6-phosphate  (cytosol)
   Genes: Gnpnat1

20. Glucosamine-6-phosphate deaminase (G6PDA), EC 3.5.99.6
   H2O + D-Glucosamine 6-phosphate → Ammonium + D-Fructose 6-phosphate  (cytosol)
   Genes: (Gnpda2) or (Gnpda1)

21. Glutamine-fructose-6-phosphate transaminase (GF6PTA), EC 2.6.1.16
   L-Glutamine + D-Fructose 6-phosphate → L-Glutamate + D-Glucosamine 6-phosphate  (cytosol)
   Genes: (Gfpt1) or (Gfpt2)

22. Chitinase, extracellular (CHTNASEe)
   Chtn c + 2 H2O → 3 N-Acetyl-D-glucosamine  (extracellular)
   Genes: Chia1

23. CMP sialic acid synthase, nuclear (CMPSASn), EC 2.7.7.43
   N-Acetylneuraminate + CTP C9H12N3O14P3 → Diphosphate + CMP-N-acetylneuraminate  (nucleus)
   Genes: Cmas

24. Hexokinase (D-glucosamine:ATP) (HEX10), EC 2.7.1.1, 2.7.1.8
   D-Glucosamine + ATP C10H12N5O13P3 → D-Glucosamine 6-phosphate + H+ + ADP C10H12N5O10P2  (cytosol)
   Genes: (Gck) or (Hk2) or (Hk1) or (Gck) or (Hkdc1) or (Hk1) or (Gck) or (Hk1) or (Hk1) or (Hk3) or (Hk1)

Genes: Renbp, Gnpnat1, Nagk, Pgm3, Nans, Amdhd2, Gne, Chia1, Mansc1, Chit1, Cmas, Gnpda2, Gnpda1, Gfpt1, Gfpt2, Gck, Hk2, Hk1, Hkdc1, Hk3, Gale, Uap1